Fatty acid biosynthesis in Bacillus cereus m1550
Subsystem of AGORA2 Bacillus cereus m1550, a genome-scale metabolic model of Bacillus cereus m1550, version 2.01. It holds 3 reactions and 2 genes.

1. 3-Hydroxy-OPC4-CoA :NAD+ Oxidoreductase (HOPC4OR)
   3-Hydroxy-OPC4-CoA + NAD+ <=> 3-Oxo-OPC4-CoA + H+ + NADH  (cytosol)
   Genes: BCERE0011_RS24040 or WP_000486374.1

2. 3-Hydroxy-OPC6-CoA:NAD+ Oxidoreductase (HOPC6OR)
   3-Hydroxy-OPC6-CoA + NAD+ <=> 3-Oxo-OPC6-CoA + H+ + NADH  (cytosol)
   Genes: BCERE0011_RS24040 or WP_000486374.1

3. 3-Hydroxy-OPC8-CoA:NAD+ Oxidoreductase (HOPC8OR)
   3-Hydroxy-OPC8-CoA + NAD+ <=> 3-Oxo-OPC8-CoA + H+ + NADH  (cytosol)
   Genes: WP_000486374.1 or BCERE0011_RS24040